AGORA2 Streptococcus mutans SM4: Sulfur metabolism
Organism: Streptococcus mutans SM4
7 reactions and 15 genes.

1. S-Alkyl-L-cysteine S-oxide alkyl-sulfenate-lyase
   S-Alkyl-L-cysteine S-oxide <-> 2-aminoacrylic acid + Alkyl sulfenate  (cytosol)
   Genes: SMU97_RS09015 or WP_032497620.1

2. thiol-containing-reductant:hydroperoxide oxidoreductase
   2 Aryl thiol + Hydroperoxide <-> H2O + alcohol + Oxidized thiol-containing reductant (R-S-S-R)  (cytosol)
   Genes: ahpC

3. 2-mercaptoethanesulfonate,acetoacetate:NADP+ oxidoreductase
   Acetoacetate + Coenzyme M + NADP+ <-> CO2 + NADPH + 2-(2-Oxopropylthio)ethanesulfonate  (cytosol)
   Genes: WP_002265287.1

4. S-Methyl-3-phospho-1-thio-D-glycerate phosphohydrolase
   H2O + S-Methyl-3-phospho-1-thio-D-glycerate <-> H+ + S-Methyl-1-thio-D-glycerate + phosphate  (cytosol)
   Genes: SMU97_RS05900 or WP_002294172.1

5. Thioredoxin reductase (EC 1.8.1.9)
   H+ + NADPH + Oxidized thioredoxin <-> NADP+ + Reduced thioredoxin  (cytosol)
   Genes: SMU97_RS06655 or WP_002293215.1 or WP_002293216.1 or SMU97_RS01235 or SMU97_RS06650 or SMU97_RS02125 or WP_002293891.1

6. Thiosulfate thiol sulfurtransferase
   2 Reduced glutathione + thiosulfate(2-) <-> Oxidized glutathione + Hydrogen sulfide + Sulfite  (cytosol)
   Genes: SMU97_RS07370 or WP_002265028.1

7. Hydrogen sulfide oxidation
   Hydrogen sulfide + 2 O2 -> 2 H+ + sulfate  (cytosol)

Genes: SMU97_RS09015, WP_032497620.1, ahpC, WP_002265287.1, SMU97_RS05900, WP_002294172.1, SMU97_RS06655, WP_002293215.1, WP_002293216.1, SMU97_RS01235, SMU97_RS06650, SMU97_RS02125, WP_002293891.1, SMU97_RS07370, WP_002265028.1